A KEGG organism pathway
Organism: Cyanobacterium endosymbiont of Epithemia turgida (Prokaryotes > Bacteria > Cyanobacteriota > unclassified Cyanobacteria)
Projected from a reference pathway through KEGG orthologs, so not all of it need apply to this organism.

Reactions:
D-Glucose 1-phosphate <=> D-Glucose 6-phosphate (R08639, EC 5.4.2.2). Catalysed by phosphoglucomutase: pgm (ETSB_0064).
1D-myo-Inositol 3-phosphate => myo-Inositol. 1D-myo-Inositol 3-phosphate + H2O <=> myo-Inositol + Orthophosphate (R01187, EC 3.1.3.25). Catalysed by myo-inositol-1(or 4)-monophosphatase: ETSB_0270, ETSB_1270.
D-Glucose => D-Glucose 6-phosphate. ATP + D-Glucose <=> ADP + D-Glucose 6-phosphate (R00299, EC 2.7.1.2). Catalysed by glucokinase: glk (ETSB_1912); glucokinase: ETSB_1654.

Name of this pathway: Streptomycin biosynthesis - Cyanobacterium endosymbiont of Epithemia turgida
KEGG pathway ceo00521
Class: Metabolism > Biosynthesis of other secondary metabolites
